One subsystem of PlantCoreMetabolism v2.0.0 (sshameer/DielLeafModeling), a genome-scale metabolic model of an organism or community that the file does not name: 8 reactions.

- 5 H+ [mitochondrion] + UBIQUINONE [mitochondrion innermembrane interacting with cristal space] + NADH [mitochondrion] -> NAD [mitochondrion] + 4 H+ [mitochondrial intermembrane space] + UBIQUINOL [mitochondrion innermembrane interacting with cristal space]. NADH-DEHYDROG-A-RXN:NADH dehydrogenase (ubiquinone) (EC 1.6.5.3), no gene assigned.
- UBIQUINONE [mitochondrion innermembrane interacting with inter membrane space] + NADH [mitochondrion] + 5 H+ [mitochondrion] -> 4 H+ [cytoplasm] + NAD [mitochondrion] + UBIQUINOL [mitochondrion innermembrane interacting with inter membrane space]. NADH-DEHYDROG-A-RXN:NADH dehydrogenase (ubiquinone) (EC 1.6.5.3), no gene assigned.
- Succinate [mitochondrion] + UBIQUINONE [mitochondrion innermembrane interacting with cristal space] -> UBIQUINOL [mitochondrion innermembrane interacting with cristal space] + Fumarate [mitochondrion]. SUCCINATE-DEHYDROGENASE-UBIQUINONE-RXN:Succinate dehydrogenase (ubiquinone) (EC 1.3.5.1), no gene assigned.
- UBIQUINONE [mitochondrion innermembrane interacting with inter membrane space] + Succinate [mitochondrion] -> Fumarate [mitochondrion] + UBIQUINOL [mitochondrion innermembrane interacting with inter membrane space]. SUCCINATE-DEHYDROGENASE-UBIQUINONE-RXN:Succinate dehydrogenase (ubiquinone) (EC 1.3.5.1), no gene assigned.
- 4 Cytochromes C Reduced [mitochondrion innermembrane interacting with inter membrane space] + 8 H+ [mitochondrion] + OXYGEN-MOLECULE [mitochondrion] -> 2 H2O [mitochondrion] + 4 H+ [cytoplasm] + 4 Cytochromes C Oxidized [mitochondrion innermembrane interacting with inter membrane space]. CYTOCHROME-C-OXIDASE-RXN:Cytochrome-c oxidase (EC 1.9.3.1), no gene assigned.
- 2 H+ [mitochondrion] + UBIQUINOL [mitochondrion innermembrane interacting with inter membrane space] + 2 Cytochromes C Oxidized [mitochondrion innermembrane interacting with inter membrane space] -> 2 Cytochromes C Reduced [mitochondrion innermembrane interacting with inter membrane space] + UBIQUINONE [mitochondrion innermembrane interacting with inter membrane space] + 4 H+ [cytoplasm]. 1.10.2.2-RXN:Ubiquinol--cytochrome c reductase, no gene assigned.
- 8 H+ [mitochondrion] + 4 Cytochromes C Reduced [mitochondrion innermembrane interacting with cristal space] + OXYGEN-MOLECULE [mitochondrion] -> 2 H2O [mitochondrion] + 4 Cytochromes C Oxidized [mitochondrion innermembrane interacting with cristal space] + 4 H+ [mitochondrial intermembrane space]. CYTOCHROME-C-OXIDASE-RXN:Cytochrome-c oxidase (EC 1.9.3.1), no gene assigned.
- 2 H+ [mitochondrion] + 2 Cytochromes C Oxidized [mitochondrion innermembrane interacting with cristal space] + UBIQUINOL [mitochondrion innermembrane interacting with cristal space] -> 2 Cytochromes C Reduced [mitochondrion innermembrane interacting with cristal space] + UBIQUINONE [mitochondrion innermembrane interacting with cristal space] + 4 H+ [mitochondrial intermembrane space]. 1.10.2.2-RXN:Ubiquinol--cytochrome c reductase, no gene assigned.

Subsystem: aerobicrespiration--electrondonorII